# Naphthalene degradation - Enterobacter sp. SES19
KEGG pathway ente00626
Organism: Enterobacter sp. SES19 (Prokaryotes > Bacteria > Enterobacteria > Enterobacter)
Projected from a reference pathway through KEGG orthologs, so not all of it need apply to this organism.
Only part of this genome's gene assignments is listed here.
Class: Metabolism > Xenobiotics biodegradation and metabolism

## Reactions
  1-Hydroxymethylnaphthalene => 1-Naphthaldehyde. 1-Hydroxymethylnaphthalene + NAD+ <=> 1-Naphthaldehyde + NADH + H+ (R06917, EC 1.1.1.1). Catalysed by acetaldehyde dehydrogenase / alcohol dehydrogenase: adhE (GXP72_13195); alcohol dehydrogenase, propanol-preferring: adhP (GXP72_11865).
  (2-Naphthyl)methanol => 2-Naphthaldehyde. (2-Naphthyl)methanol + NAD+ <=> 2-Naphthaldehyde + NADH + H+ (R06927, EC 1.1.1.1). Catalysed by acetaldehyde dehydrogenase / alcohol dehydrogenase: adhE; alcohol dehydrogenase, propanol-preferring: adhP.
